Fructose and mannose metabolism in Lacticaseibacillus paracasei subsp. paracasei Lpp123
Subsystem of Lactobacillus paracasei subsp. paracasei Lpp123 (Tjmoutinho/Lactobacillus), a genome-scale metabolic model of Lacticaseibacillus paracasei subsp. paracasei Lpp123. It holds 9 reactions and 11 genes.
The model file names no subsystems; reactions are grouped by the subsystem or pathway that their identifiers have in BiGG, VMH, KEGG or MetaCyc, so a group may be only a fragment of its pathway.

1. ATP:L-rhamnulose 1-phosphotransferase (rxn02161_c), EC 2.7.1.5
   ATP + L-Rhamnulose <=> ADP + H+ + L-Rhamnulose 1-phosphate  (cytosol)
   Genes: 1256201_._3_._peg_._1358

2. L-Rhamnulose-1-phosphate lactaldehyde-lyase (rxn01621_c), EC 4.1.2.19
   L-Rhamnulose 1-phosphate <=> Glycerone-phosphate + L-Lactaldehyde  (cytosol)
   Genes: 1256201_._3_._peg_._84

3. D-Fructose 1-phosphate D-glyceraldehyde-3-phosphate-lyase (rxn01870_c), EC 4.1.2.13
   D-fructose-1-phosphate <=> Glycerone-phosphate + D-Glyceraldehyde  (cytosol)
   Genes: 1256201_._3_._peg_._1447

4. rxn02313 (rxn02313_c), EC 1.1.1.-
   NADPH + H+ + L-Sorbose 1P <=> NADP + Sorbitol 6-phosphate  (cytosol)
   Genes: 1256201_._3_._peg_._2191

5. D-sorbitol-6-phosphate:NAD 2-oxidoreductase (rxn03886_c), EC 1.1.1.140
   NAD + Sorbitol 6-phosphate <=> NADH + H+ + D-fructose-6-phosphate  (cytosol)
   Genes: 1256201_._3_._peg_._44 or 1256201_._3_._peg_._44

6. ATP:6-deoxy-L-galactose 1-phosphotransferase (rxn02262_c), EC 2.7.1.52
   ATP + L-Fucose <=> ADP + H+ + L-Fucose 1-phosphate  (cytosol)
   Genes: 1256201_._3_._peg_._1511

7. ATP:D-fructose 1-phosphotransferase (rxn00627_c), EC 2.7.1.3
   ATP + D-Fructose <=> ADP + H+ + D-fructose-1-phosphate  (cytosol)
   Genes: 1256201_._3_._peg_._1236

8. ATP:D-fructose-1-phosphate 6-phosphotransferase (rxn01492_c), EC 2.7.1.56
   ATP + D-fructose-1-phosphate <=> ADP + H+ + D-fructose-1,6-bisphosphate  (cytosol)
   Genes: (1256201_._3_._peg_._1511 and 1256201_._3_._peg_._2458) or 1256201_._3_._peg_._276

9. D-Mannose 6-phosphate 1,6-phosphomutase (rxn01329_c), EC 5.4.2.8
   D-mannose-6-phosphate <=> D-Mannose1-phosphate  (cytosol)
   Genes: 1256201_._3_._peg_._2555 or 1256201_._3_._peg_._2556

Genes: 1256201_._3_._peg_._1511, 1256201_._3_._peg_._2458, 1256201_._3_._peg_._276, 1256201_._3_._peg_._1358, 1256201_._3_._peg_._44, 1256201_._3_._peg_._2191, 1256201_._3_._peg_._1236, 1256201_._3_._peg_._1447, 1256201_._3_._peg_._84, 1256201_._3_._peg_._2555, 1256201_._3_._peg_._2556